L-arginine biosynthesis II (acetyl cycle) in Streptococcus salivarius
Subsystem of Generated by homology with MetaCyc database (JunGeng/Microbiota-D3), a genome-scale metabolic model of Streptococcus salivarius. It holds 6 reactions and 7 genes.

reaction | equation | compartment | EC | gene rule | PMID
ACETYLORNTRANSAM-RXN: acetylornithine aminotransferase;acetylornithine transaminase;N-acetylornithine aminotransferase | 2-oxoglutarate + N-acetyl-L-ornithine ⇌ N-acetyl-L-glutamate 5-semialdehyde + L-glutamate | system | 2.6.1.11 | WP_038675454.1 | -
ACETYLGLUTKIN-RXN: acetylglutamate kinase | N-acetyl-L-glutamate + ATP ⇌ ADP + N-acetylglutamyl-phosphate | system | 2.7.2.8 | WP_038675452.1 | -
CARBPSYN-RXN: carbamoyl phosphate synthase;carbamoyl-phosphate synthetase;carbamoyl phosphate synthetase;glutamine-dependent carbamoyl-phosphate synthase;carbamoyl-phosphate synthase (glutamine-hydrolysing) | 2 ATP + L-glutamine + hydrogencarbonate + H2O → 2 ADP + carbamoyl phosphate + L-glutamate + 2 H+ + phosphate | system | 6.3.5.5 | WP_002885900.1 or WP_038675506.1 | -
ORNCARBAMTRANSFER-RXN: L-ornithine carbamoyltransferase;ornithine carbamoyltransferase, catabolic | carbamoyl phosphate + L-ornithine ⇌ L-citrulline + H+ + phosphate | system | 2.1.3.3 | WP_038675579.1 | -
ARGSUCCINSYN-RXN: arginosuccinate synthetase;argininosuccinate synthase | ATP + L-aspartate + L-citrulline → AMP + L-arginino-succinate + diphosphate + H+ | system | 6.3.4.5 | WP_002885646.1 | -
ARGSUCCINLYA-RXN: argininosuccinate lyase;argininosuccinase | L-arginino-succinate ⇌ L-arginine + fumarate | system | 4.3.2.1 | WP_038676816.1 | -